# Triacylglycerol Degradation TG(20:1(11Z)/18:3(9Z,12Z,15Z)/18:1(9Z)) (SMP0013691, PW014555)

Organism: Arabidopsis thaliana
Category: Metabolic

## Description
In higher plants, the primary seed storage reserve is triacylglycerol rather than carbohydrates. Thus, triacylglycerol degradation is an important pathway from which plants obtain energy for growth. First, triacylglycerol lipase, an enzyme localized to the oil body (storage vacuole) membrane, catalyzes the conversion of a triglyceride into a 1,2-diglyceride. Second, the predicted enzyme diglyceride lipase (coloured orange in the image) is theorized to catalyze the conversion of a 1,2-diglyceride iinto a 2-acylglycerol. Third, a 2-acylglycerol is spontaneously converted into a 1-monoglyceride. Fourth, acylhydrolase catalyzes the conversion of a 1-monoglyceride into glycerol. Fifth, glycerol kinase catalyzes the conversion of glycerol into glycerol 3-phosphate. Sixth, glycerol-3-phosphate dehydrogenase (coloured dark green in the image), localized to the mitochondrial inner membrane, catalyzes the conversion of glycerol 3-phosphate into glycerone phosphate.

## Reactions
1. Water + TG(20:1(11Z)/18:3(9Z,12Z,15Z)/18:1(9Z)) => Oleic acid + Hydrogen Ion + DG(20:1(11Z)/18:3(9Z,12Z,15Z)/0:0); catalysed by triacylglycerol lipase (SDP1); EC 3.1.1.3
2. Water + DG(20:1(11Z)/18:3(9Z,12Z,15Z)/0:0) => MG(0:0/18:3(9Z,12Z,15Z)/0:0) + Hydrogen Ion + 11Z-Eicosenoic acid; catalysed by diglyceride lipase (?); EC 3.1.1.34/3.1.1.79
3. MG(0:0/18:3(9Z,12Z,15Z)/0:0) => MG(18:3(9Z,12Z,15Z)/0:0/0:0); spontaneous
4. Water + MG(18:3(9Z,12Z,15Z)/0:0/0:0) => Glycerol + Alpha-Linolenic acid + Hydrogen Ion; catalysed by acylhydrolase (DSEL); EC 3.1.1.23
5. Glycerol + Adenosine triphosphate <=> Adenosine diphosphate + Hydrogen Ion + Glycerol 3-phosphate; catalysed by glycerol kinase (NHO1); EC 2.7.1.30
6. Transport: Glycerol 3-phosphate [Cytosol] => Glycerol 3-phosphate [Mitochondrial Inner Membrane]; transporter: glycerol 3-phosphate transporter (?)
7. Glycerol 3-phosphate + an electron-transfer quinone => Glycerone phosphate + electron-transfer quinol; catalysed by glycerol-3-phosphate dehydrogenase (SDP6); EC 1.1.5.3

## Linked pathways
diacylglycerol and triacylglycerol biosynthesis via TG(20:1(11Z)/18:3(9Z,12Z,15Z)/18:1(9Z))

## Proteins
glycerol kinase (NHO1, Q9M8L4); acylhydrolase (DSEL, O49523); glycerol 3-phosphate transporter (?, Z0Z000); glycerol-3-phosphate dehydrogenase (SDP6, Q9SS48); diglyceride lipase (?, Z0Z000); triacylglycerol lipase (SDP1, Q9LZA6)

## Metabolites
11Z-Eicosenoic acid; Adenosine diphosphate; Adenosine triphosphate; Alpha-Linolenic acid; DG(20:1(11Z)/18:3(9Z,12Z,15Z)/0:0); Glycerol; Glycerol 3-phosphate; Glycerone phosphate; Hydrogen Ion; MG(0:0/18:3(9Z,12Z,15Z)/0:0); MG(18:3(9Z,12Z,15Z)/0:0/0:0); Oleic acid; TG(20:1(11Z)/18:3(9Z,12Z,15Z)/18:1(9Z)); Water; an electron-transfer quinone; electron-transfer quinol

## References
PMID 22303259, PMID 21477884, PMID 14756771, PMID 12586344